Lipopolysaccharide biosynthesis in Bacteroides finegoldii DSM 17565
Subsystem of AGORA2 Bacteroides finegoldii DSM 17565, a genome-scale metabolic model of Bacteroides finegoldii DSM 17565, version 2.01. It holds 30 reactions and 10 genes.

1. 3-deoxy-D-manno-octulosonic-acid 8-phosphate synthease, reversible (KDOPSr), EC 2.5.1.55
   D-Arabinose 5-phosphate + H2O + Phosphoenolpyruvate <=> 3-Deoxy-D-manno-octulosonate 8-phosphate + phosphate  (cytosol)
   Genes: 483215.6.peg.3608

2. 3-deoxy-manno-octulosonate-8-phosphatase (KDOPP), EC 3.1.3.45
   H2O + 3-Deoxy-D-manno-octulosonate 8-phosphate => 3-Deoxy-D-manno-2-octulosonate + phosphate  (cytosol)
   Genes: 483215.6.peg.3384

3. 3-deoxy-manno-octulosonate cytidylyltransferase (KDOCT2), EC 2.7.7.38
   CTP + 3-Deoxy-D-manno-2-octulosonate => CMP-3-deoxy-D-manno-octulosonate + Diphosphate  (cytosol)
   Genes: 483215.6.peg.2799

4. 3-deoxy-D-manno-octulosonic acid transferase (CDOSKT), EC 2.4.99.13
   CMP-3-deoxy-D-manno-octulosonate + KDO-lipid IV(A) <=> CMP + H+ + KDO(2)-lipid IV(A)  (cytosol)
   Genes: 483215.6.peg.2899

5. Endotoxin Synthesis (lauroyl transferase) (EDTXS1), EC 2.3.1.-
   Dodecanoyl-ACP (n-C12:0ACP) + KDO(2)-lipid IV(A) => acyl carrier protein + KDO(2)-lipid IV(A) with laurate  (cytosol)
   Genes: 483215.6.peg.1628

6. Endotoxin Synthesis (myristoyl transferase) (EDTXS2), EC 2.3.1.-
   KDO(2)-lipid IV(A) with laurate + Myristoyl-ACP (n-C14:0ACP) => acyl carrier protein + KDO(2)-lipid (A)  (cytosol)

7. heptosyltransferase I (LPS core synthesis) (HEPT1), EC 2.4.1.-
   ADP-L-glycero-D-manno-heptose + KDO(2)-lipid (A) => ADP + H+ + heptosyl-kdo2-lipidA  (cytosol)

8. heptosyltransferase II (LPS core synthesis) (HEPT2), EC 2.4.1.-
   ADP-L-glycero-D-manno-heptose + heptosyl-kdo2-lipidA => ADP + H+ + heptosyl-heptosyl-kdo2-lipidA  (cytosol)

9. LPS heptose kinase I (LPS core synthesis) (HEPK1), EC 2.7.1.166
   ATP + heptosyl-heptosyl-kdo2-lipidA => ADP + H+ + phospho-heptosyl-heptosyl-kdo2-lipidA  (cytosol)

10. heptosyltransferase III (LPS core synthesis) (HEPT3), EC 2.4.1.-
   ADP-L-glycero-D-manno-heptose + phospho-heptosyl-heptosyl-kdo2-lipidA => ADP + H+ + heptosyl-phospho-heptosyl-heptosyl-kdo2-lipidA  (cytosol)

11. LPS heptose kinase II (LPS core synthesis) (HEPK2), EC 2.7.1.167
   ATP + heptosyl-phospho-heptosyl-heptosyl-kdo2-lipidA => ADP + H+ + phospho-heptosyl-phospho-heptosyl-heptosyl-kdo2-lipidA  (cytosol)

12. 3-deoxy-D-manno-octulosonic acid transferase III (LPS core biosynthesis) (MOAT3C), EC 2.4.99.12
   CMP-3-deoxy-D-manno-octulosonate + phospho-heptosyl-phospho-heptosyl-heptosyl-kdo2-lipidA => CMP + H+ + kdo-phospho-heptosyl-phospho-heptosyl-heptosyl-kdo2-lipidA  (cytosol)

13. rhamnosyltransferase I (LPS core biosynthesis) (RHAT1), EC 2.4.1.-
   dTDP-L-rhamnose + kdo-phospho-heptosyl-phospho-heptosyl-heptosyl-kdo2-lipidA => dTDP + H+ + inner core oligosaccharide lipid A (E coli)  (cytosol)

14. glucosyltransferase I (LPS core synthesis) (GLCTR1), EC 2.4.1.-
   inner core oligosaccharide lipid A (E coli) + UDPglucose => glucosyl-inner core oligosaccharide lipid A + H+ + UDP  (cytosol)

15. galactosyltransferase I (LPS core synthesis) (GALT1), EC 2.4.1.-
   glucosyl-inner core oligosaccharide lipid A + UDPglucose => galactosyl-glucosyl-inner core oligosaccharide lipid A + H+ + UDP  (cytosol)

16. glucosyltransferase II (LPS core synthesis) (GLCTR2), EC 2.4.1.-
   galactosyl-glucosyl-inner core oligosaccharide lipid A + UDPglucose => glucosyl-galactosyl-glucosyl-inner core oligosaccharide lipid A + H+ + UDP  (cytosol)

17. glucosyltransferase III (LPS core synthesis) (GLCTR3), EC 2.4.1.-
   glucosyl-galactosyl-glucosyl-inner core oligosaccharide lipid A + UDPglucose => glucosyl-glucosyl-galactosyl-glucosyl-inner core oligosaccharide lipid A + H+ + UDP  (cytosol)

18. heptosyltransferase IV (LPS core synthesis) (HEPT4), EC 2.4.1.56
   ADP-L-glycero-D-manno-heptose + glucosyl-glucosyl-galactosyl-glucosyl-inner core oligosaccharide lipid A => ADP + core oligosaccharide lipid A + H+  (cytosol)

19. 3-deoxy-D-manno-octulosonic acid transferase (MOAT), EC 2.4.99.12
   CMP-3-deoxy-D-manno-octulosonate + 2,3,23-Tetrakis(beta-hydroxymyristoyl)-D-glucosaminyl-1,6-beta-D-glucosamine 1,4-bisphosphate => CMP + H+ + KDO-lipid IV(A)  (cytosol)
   Genes: 483215.6.peg.2899

20. sedoheptulose 7-phosphate isomerase (reversible) (S7PIr), EC 5.3.1.-
   Sedoheptulose 7-phosphate <=> D-Glycero-D-manno-heptose 7-phosphate  (cytosol)

21. D-glycero-D-manno-heptose 7-phosphate kinase (GMHEPK), EC 2.7.1.167, 2.7.7.70
   ATP + D-Glycero-D-manno-heptose 7-phosphate => ADP + D-Glycero-D-manno-heptose 1,7-bisphosphate + H+  (cytosol)

22. D-glycero-D-manno-heptose 1,7-bisphosphate phosphatase (GMHEPPA), EC 3.1.3.82, 3.1.3.83
   D-Glycero-D-manno-heptose 1,7-bisphosphate + H2O => D-Glycero-D-manno-heptose 1-phosphate + phosphate  (cytosol)

23. D-glycero-D-manno-hepose 1-phosphate adenyltransferase (GMHEPAT), EC 2.7.1.167, 2.7.7.70
   ATP + D-Glycero-D-manno-heptose 1-phosphate + H+ => ADP-D-glycero-D-manno-heptose + Diphosphate  (cytosol)

24. ADP-D-glycero-D-manno-heptose epimerase (AGMHE), EC 5.1.3.20
   ADP-D-glycero-D-manno-heptose => ADP-L-glycero-D-manno-heptose  (cytosol)

25. dTDP-4-dehydrorhamnose reductase, reversible (TDPDRRr), EC 1.1.1.133
   dTDP-4-dehydro-6-deoxy-L-mannose(2-) + H+ + NADPH <=> dTDP-L-rhamnose + NADP+  (cytosol)
   Genes: 483215.6.peg.4007

26. UDP-3-O-acetylglucosamine deacetylase (UHGADA), EC 3.5.1.108
   H2O + UDP-3-O-(3-hydroxytetradecanoyl)-N-acetylglucosamine => Acetate + UDP-3-O-(3-hydroxytetradecanoyl)-D-glucosamine  (cytosol)

27. UDP-3-O-(3-hydroxymyristoyl)glucosamine acyltransferase (U23GAAT), EC 2.3.1.191
   (R)-3-Hydroxytetradecanoyl-[acyl-carrier protein] + UDP-3-O-(3-hydroxytetradecanoyl)-D-glucosamine => acyl carrier protein + H+ + UDP-2,3-bis(3-hydroxytetradecanoyl)glucosamine  (cytosol)
   Genes: 483215.6.peg.3837

28. Lipid A disaccaride synthase (LPADSS), EC 2.4.1.182
   2,3-Bis(3-hydroxytetradecanoyl)-beta-D-glucosaminyl 1-phosphate + UDP-2,3-bis(3-hydroxytetradecanoyl)glucosamine => H+ + Lipid A Disaccharide + UDP  (cytosol)
   Genes: 483215.6.peg.650

29. Tetraacyldisaccharide 4kinase (TDSK), EC 2.7.1.130
   ATP + Lipid A Disaccharide => ADP + H+ + 2,3,23-Tetrakis(beta-hydroxymyristoyl)-D-glucosaminyl-1,6-beta-D-glucosamine 1,4-bisphosphate  (cytosol)
   Genes: 483215.6.peg.1374

30. UDP-sugar hydrolase (USHD), EC 3.6.1.45
   H2O + UDP-2,3-bis(3-hydroxytetradecanoyl)glucosamine => 2 H+ + 2,3-Bis(3-hydroxytetradecanoyl)-beta-D-glucosaminyl 1-phosphate + UMP  (cytosol)
   Genes: 483215.6.peg.2678

Genes: 483215.6.peg.2899, 483215.6.peg.1628, 483215.6.peg.2799, 483215.6.peg.3384, 483215.6.peg.3608, 483215.6.peg.650, 483215.6.peg.4007, 483215.6.peg.1374, 483215.6.peg.3837, 483215.6.peg.2678